acetyl-CoA biosynthesis II (NADP-dependent pyruvate dehydrogenase) in an organism or community that the file does not name
Subsystem of irreversible_cochliobolus_maize_leaf_community (niazchebuet/mazie_CH), a genome-scale metabolic model of an organism or community that the file does not name. It holds 4 reactions.
The model file names no subsystems; reactions are grouped by the subsystem or pathway that their identifiers have in BiGG, VMH, KEGG or MetaCyc, so a group may be only a fragment of its pathway.

1. pyruvate NADP+ 2-oxidoreductase (CoA-acetylating)
   CoA + Pyruvate + NADP -> H+ + Acetyl-CoA + CO2 + NADPH  (mitochondrion)

2. pyruvate NADP+ 2-oxidoreductase (CoA-acetylating)
   NADP + CoA + Pyruvate -> H+ + NADPH + CO2 + Acetyl-CoA  (compartment p)

3. pyruvate NADP+ 2-oxidoreductase (CoA-acetylating)
   Pyruvate + CoA + NADP -> H+ + NADPH + Acetyl-CoA + CO2  (compartment x)

4. pyruvate NADP+ 2-oxidoreductase (CoA-acetylating)
   CoA + Pyruvate + NADP -> H+ + Acetyl-CoA + CO2 + NADPH  (nucleus)